Path2Models BMID000000140532: Valine, leucine and isoleucine biosynthesis
Organism: Beijerinckia indica subsp. indica (strain ATCC 9039 / DSM 1715 / NCIB 8712)
24 reactions and 18 genes.
The model assigns no subsystems; reactions are grouped by the KEGG pathway of their KEGG reaction, so a group may be only a fragment of its pathway. Arrows are two-way because the pipeline did not curate directions.

reaction | equation | compartment | EC | gene rule | PMID
MNXR15483_i: R03898 | H2O + citraconate(2-) <-> D-erythro-3-methylmalate(2-) | intracellular | 4.2.1.35 | Bind_0216 or Bind_2103 or Bind_3457 or Bind_3458 | -
MNXR14719_i: (2R,3S)-3-methylmalate:NAD+ oxidoreductase | NADH(2-) + CO(2) + 2-oxobutanoate <-> D-erythro-3-methylmalate(2-) + NAD(+) | intracellular | 1.1.1.85, 1.1.1.n5 | Bind_1182 | -
MNXR3132_i: 3-Isopropylmalate:NAD+ oxidoreductase | H(+) + NADH(2-) + (2S)-2-isopropyl-3-oxosuccinate(2-) <-> NAD(+) + (2R,3S)-3-isopropylmalate(2-) | intracellular | 1.1.1.85 | Bind_1182 | -
MNXR3133_i: 3-Isopropylmalate hydro-lyase | (2R,3S)-3-isopropylmalate(2-) <-> 2-isopropylmaleate(2-) + H2O | intracellular | 4.2.1.33 | Bind_0216 or Bind_2103 or Bind_3457 or Bind_3458 | -
MNXR3134_i: 2-Isopropylmalate hydro-lyase | (2S)-2-isopropylmalate(2-) <-> 2-isopropylmaleate(2-) + H2O | intracellular | 4.2.1.33 | Bind_0216 or Bind_2103 or Bind_3457 or Bind_3458 | -
MNXR5732_i: L-leucine:NAD+ oxidoreductase (deaminating) | H(+) + NADH(2-) + NH4(+) + 4-methyl-2-oxopentanoate <-> L-leucine zwitterion + H2O + NAD(+) | intracellular | 1.4.1.9 | Bind_1139 or Bind_3545 | -
MNXR31792_i: L-Leucine:2-oxoglutarate aminotransferase | 4-methyl-2-oxopentanoate + L-glutamate <-> L-leucine zwitterion + 2-oxoglutarate | intracellular | 2.6.1.42, 2.6.1.6, 2.6.1.67 | Bind_1139 or Bind_3545 | -
MNXR32586_i: L-Valine:2-oxoglutarate aminotransferase | 3-methyl-2-oxobutanoate + L-glutamate <-> L-valine zwitterion + 2-oxoglutarate | intracellular | 2.6.1.42, 2.6.1.6 | Bind_1139 or Bind_3545 | -
MNXR31743_i: L-Isoleucine:2-oxoglutarate aminotransferase | 2-oxoglutarate + L-isoleucine zwitterion <-> (S)-3-methyl-2-oxovalerate + L-glutamate | intracellular | 2.6.1.42, 2.6.1.67 | Bind_1139 or Bind_3545 | -
MNXR1536_i: (R)-2,3-Dihydroxy-3-methylpentanoate hydro-lyase | H2O + (S)-3-methyl-2-oxovalerate <-> (2R,3R)-2,3-dihydroxy-3-methylpentanoate | intracellular | 4.2.1.9 | Bind_2717 or Bind_2821 or Bind_2875 or Bind_3081 | -
MNXR15892_i: (R)-2,3-Dihydroxy-3-methylpentanoate:NADP+ oxidoreductase (isomerizing) | H(+) + (R)-3-hydroxy-3-methyl-2-oxopentanoate + NADPH <-> (2R,3R)-2,3-dihydroxy-3-methylpentanoate + NADP(+) | intracellular | 1.1.1.86 | Bind_2418 | -
MNXR15675_i: (R)-2,3-Dihydroxy-3-methylbutanoate:NADP+ oxidoreductase (isomerizing) | H(+) + 3-hydroxy-3-methyl-2-oxobutanoate + NADPH <-> NADP(+) + 2,3-dihydroxy-3-methylbutanoate | intracellular | 1.1.1.86 | Bind_2418 | -
MNXR1535_i: 2,3-Dihydroxy-3-methylbutanoate hydro-lyase | 2,3-dihydroxy-3-methylbutanoate <-> H2O + 3-methyl-2-oxobutanoate | intracellular | 4.2.1.9 | Bind_2717 or Bind_2821 or Bind_2875 or Bind_3081 | -
MNXR3135_i: acetyl-CoA:3-methyl-2-oxobutanoate C-acetyltransferase (thioester-hydrolysing, carboxymethyl-forming) | H2O + acetyl-CoA(4-) + 3-methyl-2-oxobutanoate <-> H(+) + CoA + (2S)-2-isopropylmalate(2-) | intracellular | 2.3.3.13, 4.1.3.12 | Bind_0596 or Bind_1913 | -
MNXR5342_i: L-Valine:pyruvate aminotransferase | 3-methyl-2-oxobutanoate + L-alanine zwitterion <-> L-valine zwitterion + pyruvate | intracellular | 2.6.1.66 | Bind_1139 or Bind_3545 | -
MNXR385_i: pyruvate:2-oxobutanoate acetaldehydetransferase (decarboxylating) | H(+) + 2-oxobutanoate + pyruvate <-> (S)-2-hydroxy-2-ethyl-3-oxobutanoate + CO(2) | intracellular | 2.2.1.6, 4.1.3.18 | Bind_1554 or Bind_2419 or Bind_2420 | -
MNXR15893_i: (S)-2-Aceto-2-hydroxybutanoate:NADP+ oxidoreductase (isomerizing) | (S)-2-hydroxy-2-ethyl-3-oxobutanoate <-> (R)-3-hydroxy-3-methyl-2-oxopentanoate | intracellular | 1.1.1.86, 5.4.99.3 | Bind_2418 | -
MNXR392_i: pyruvate:pyruvate acetaldehydetransferase (decarboxylating) | H(+) + 2 pyruvate <-> CO(2) + 2-acetyllactate | intracellular | 2.2.1.6, 4.1.3.18 | Bind_1554 or Bind_2419 or Bind_2420 | -
MNXR6714_i: 2-Acetolactate methylmutase | 3-hydroxy-3-methyl-2-oxobutanoate <-> 2-acetyllactate | intracellular | 1.1.1.86, 5.4.99.3 | Bind_2418 | -
MNXR3962_i: R01652 | H(+) + (2S)-2-isopropyl-3-oxosuccinate(2-) <-> CO(2) + 4-methyl-2-oxopentanoate | intracellular | 1.1.1.85 | Bind_1182 | -
MNXR14818_i: L-Valine:NAD+ oxidoreductase(deaminating) | H(+) + NADH(2-) + NH4(+) + 3-methyl-2-oxobutanoate <-> L-valine zwitterion + H2O + NAD(+) | intracellular | 1.4.1.23, 1.4.1.9 | Bind_1139 or Bind_3545 | -
MNXR14982_i: L-Isoleucine:NAD+ oxidoreductase(deaminating) | H2O + L-isoleucine zwitterion + NAD(+) <-> H(+) + NADH(2-) + NH4(+) + (S)-3-methyl-2-oxovalerate | intracellular | 1.4.1.9 | Bind_1139 or Bind_3545 | -
MNXR5058_i: L-threonine ammonia-lyase (2-oxobutanoate-forming) | NH4(+) + 2-oxobutanoate <-> L-threonine zwitterion | intracellular | 4.3.1.19 | Bind_3226 | -
MNXR7636_i: (R)-2-Methylmalate hydro-lyase | H2O + citraconate(2-) <-> D-citramalate(2-) | intracellular | 4.2.1.35 | Bind_0216 or Bind_2103 or Bind_3457 or Bind_3458 | -

Genes: Bind_3226, Bind_1139, Bind_3545, Bind_0216, Bind_2103, Bind_3457, Bind_3458, Bind_1182, Bind_2418, Bind_0596, Bind_1913, Bind_2717, Bind_2821, Bind_2875, Bind_3081, Bind_1554, Bind_2419, Bind_2420